Lactobacillus ruminis SPM0211 (Tjmoutinho/Lactobacillus), a genome-scale metabolic model of Ligilactobacillus ruminis SPM0211: subsystems with one or two reactions
The model file names no subsystems; reactions are grouped by the subsystem or pathway that their identifiers have in BiGG, VMH, KEGG or MetaCyc, so a group may be only a fragment of its pathway.

Biosynthesis of siderophore group nonribosomal peptides
1. Isochorismate pyruvate-hydrolase (rxn02177_c), EC 3.3.2.1
   H2O + Isochorismate => Pyruvate + 2,3-Dihydroxy-2,3-dihydrobenzoate  (cytosol)
   Genes: 1040964_._3_._peg_._881

Limonene and pinene degradation
1. trans-2-Methyl-5-isopropylhexa-2,5-dienal dehydrogenase (rxn04271_c), EC 1.2.1.-
   H2O + NAD + trans-2-Methyl-5-isopropylhexa-2,5-dienal <=> NADH + 2 H+ + trans-2-Methyl-5-isopropylhexa-2,5-dienoic acid  (cytosol)
   Genes: 1040964_._3_._peg_._104
2. cis-2-Methyl-5-isopropylhexa-2,5-dienal dehydrogenase (rxn04270_c), EC 1.2.1.-
   H2O + NAD + cis-2-Methyl-5-isopropylhexa-2,5-dienal <=> NADH + 2 H+ + cis-2-Methyl-5-isopropylhexa-2,5-dienoic acid  (cytosol)
   Genes: 1040964_._3_._peg_._104

S-adenosyl-L-methionine cycle I
1. S-ribosylhomocysteine lyase (rxn05958_c), EC 4.4.1.21
   S-Ribosylhomocysteine => Homocysteine + 4-5-dihydroxy-2-3-pentanedione  (cytosol)
   Genes: 1040964_._3_._peg_._1742

superpathway of purines degradation in plants
1. Guanosine aminohydrolase (rxn01547_c), EC 3.5.4.15
   H2O + H+ + Guanosine <=> NH3 + Xanthosine  (cytosol)
   Genes: 1040964_._3_._peg_._1705

(aminomethyl)phosphonate degradation
1. diphosphate phosphohydrolase (rxn00001_c), EC 3.6.1.1
   H2O + PPi => 2 Phosphate + H+  (cytosol)
   Genes: 1040964_._3_._peg_._274

beta-Alanine metabolism
1. N-Acetyl-beta-alanine amidohydrolase (rxn00658_c), EC 3.5.1.21
   H2O + N-Acetyl-beta-alanine <=> Acetate + beta-Alanine  (cytosol)
   Genes: 1040964_._3_._peg_._2206
2. beta-alanyl-CoA ammonia-lyase (acryloyl-CoA-forming) (rxn02182_c), EC 4.3.1.6
   beta-Alanyl-CoA <=> NH3 + Acrylyl-CoA  (cytosol)
   Genes: 1040964_._3_._peg_._1975

Phosphonate and phosphinate metabolism
1. CTP:ethanolamine-phosphate cytidylyltransferase (rxn02961_c), EC 2.7.7.14
   CTP + Ciliatine <=> PPi + H+ + CMPciliatine  (cytosol)
   Genes: 1040964_._3_._peg_._141

Taurine and hypotaurine metabolism
1. ATP:acetate phosphotransferase (rxn00225_c), EC 2.7.2.1, 2.7.2.15
   ATP + Acetate <=> ADP + Acetylphosphate  (cytosol)
   Genes: 1040964_._3_._peg_._2250 or 1040964_._3_._peg_._703
2. acetyl-CoA:phosphate acetyltransferase (rxn00173_c), EC 2.3.1.8
   Phosphate + Acetyl-CoA <=> CoA + Acetylphosphate  (cytosol)
   Genes: 1040964_._3_._peg_._1717

pyruvate fermentation to opines
1. N-(D-1-carboxyethyl)-beta-alanine:NAD+ oxidoreductase (beta-alanine-forming) (rxn00655_c), EC 1.5.1.26
   H2O + NAD + beta-Alanopine <=> NADH + Pyruvate + H+ + beta-Alanine  (cytosol)
   Genes: 1040964_._3_._peg_._1964 or 1040964_._3_._peg_._1966 or 1040964_._3_._peg_._232

L-proline biosynthesis II (from arginine)
1. L-Citrulline N5-carbamoyldihydrolase (rxn00465_c), EC 3.5.1.20
   H2O + 2 H+ + Citrulline <=> CO2 + NH3 + Ornithine  (cytosol)
   Genes: 1040964_._3_._peg_._1330

poly(ribitol phosphate) wall teichoic acid biosynthesis I (B. subtilis)
1. UDP-N-acetyl-D-mannosamine:N-acetyl-beta-D-glucosaminyldiphosphoundecaprenol beta-1,4-N-acetylmannosaminyltransferase (rxn03852_c), EC 2.4.1.187
   UDP-N-acetyl-D-mannosamine + Undecaprenyl diphospho N-acetyl-glucosamine <=> UDP + N-Acetyl-beta-D-mannosaminyl-1,4-N-acetyl-D- glucosaminyldiphosphoundecaprenol  (cytosol)
   Genes: 1040964_._3_._peg_._2210

fructan biosynthesis
1. sucrose:sucrose 1'-beta-D-fructosyltransferase (rxn00012_c), EC 2.4.1.99
   2 Sucrose <=> D-Glucose + 1F-beta-D-Fructosylsucrose  (cytosol)
   Genes: 1040964_._3_._peg_._1440

glycerol degradation I
1. glycerol transport in/out via diffusion reversible (rxn05581_c)
   Glycerol [cytosol] <=> Glycerol [extracellular]
   Genes: 1040964_._3_._peg_._1205

citrate lyase activation
1. ATP:3'-dephospho-CoA 5-triphosphoribosyltransferase (rxn09320_c), EC 2.4.2.52, 2.7.8.25
   ATP + Dephospho-CoA <=> Adenine + 2'-(5''-triphosphoribosyl)-3'-dephospho-CoA  (cytosol)
   Genes: 1040964_._3_._peg_._634

Clavulanic acid biosynthesis
1. rxn03762 (rxn03762_c), EC 2.5.1.66
   L-Arginine + Glyceraldehyde3-phosphate <=> Phosphate + H+ + L-N2-(2-Carboxyethyl)arginine  (cytosol)
   Genes: 1040964_._3_._peg_._1939 or 1040964_._3_._peg_._624

Riboflavin metabolism
1. ATP:riboflavin 5'-phosphotransferase (rxn00392_c), EC 2.7.1.26
   ATP + Riboflavin <=> ADP + FMN + H+  (cytosol)
   Genes: 1040964_._3_._peg_._212 and 1040964_._3_._peg_._212
2. ATP:FMN adenylyltransferase (rxn00122_c), EC 2.7.7.2
   ATP + FMN => PPi + FAD  (cytosol)
   Genes: 1040964_._3_._peg_._212 and 1040964_._3_._peg_._212

Aminobenzoate degradation
1. Acylamide aminohydrolase (rxn03869_c), EC 3.5.1.4
   H2O + Benzamide => NH3 + Benzoate  (cytosol)
   Genes: 1040964_._3_._peg_._1001
2. 4-hydroxybenzoate carboxy-lyase (phenol-forming) (rxn00921_c), EC 4.1.1.61
   H+ + 4-Hydroxybenzoate <=> CO2 + Phenol  (cytosol)
   Genes: 1040964_._3_._peg_._65

Synthesis and degradation of ketone bodies
1. acetyl-CoA:acetoacetyl-CoA C-acetyltransferase (thioester-hydrolysing, carboxymethyl-forming) (rxn01454_c), EC 2.3.3.10, 4.1.3.5
   H2O + Acetyl-CoA + Acetoacetyl-CoA => CoA + H+ + HMG-CoA  (cytosol)
   Genes: 1040964_._3_._peg_._165

Ether lipid metabolism
1. rxn07261 (rxn07261_c), EC 2.7.8.1
   CMP + 2 H+ + Plasmenylethanolamine <=> CDPethanolamine + 1-Alkenyl-2-acylglycerol  (cytosol)
   Genes: 1040964_._3_._peg_._562
2. CDPethanolamine:1-alkyl-2-acylglycerol ethanolaminephosphotransferase (rxn07100_c), EC 2.7.8.1
   CDPethanolamine + 1-Alkyl-2-acylglycerol <=> CMP + 2 H+ + 1-Alkyl-2-acylglycerophosphoethanolamine  (cytosol)
   Genes: 1040964_._3_._peg_._562

succinoglycan biosynthesis
1. UDP galactose:undecaprenyl-phosphate galactose phosphotransferase (rxn01119_c), EC 2.7.8.6
   UDP-galactose + Undecaprenylphosphate <=> UMP + alpha-D-Galactosyl-diphosphoundecaprenol  (cytosol)
   Genes: 1040964_._3_._peg_._1370 or 1040964_._3_._peg_._1417

Polycyclic aromatic hydrocarbon degradation
1. rxn03921 (rxn03921_c), EC 1.2.1.-
   H2O + NAD + 1-Hydroxy-2-naphthaldehyde <=> NADH + 2 H+ + 1-Hydroxy-2-naphthoate  (cytosol)
   Genes: 1040964_._3_._peg_._104
2. 2-formylbenzoate:NAD+ oxidoreductase (rxn03915_c), EC 1.2.1.78
   H2O + NAD + o-Formylbenzoic acid <=> NADH + 2 H+ + Phthalate  (cytosol)
   Genes: 1040964_._3_._peg_._104

Lysine degradation
1. 6-Amino-2-oxohexanoate cyclation (rxn02916_c)
   2-Oxo-6-aminocaproate => H2O + H+ + delta1-Piperideine-2-carboxylate  (cytosol)
2. N2-(D-1-carboxylethyl)-L-lysine:NADP+ oxidoreductase (L-lysine-forming) (rxn00314_c), EC 1.5.1.16
   H2O + NADP + Lysopine <=> NADPH + Pyruvate + L-Lysine + H+  (cytosol)
   Genes: 1040964_._3_._peg_._2205

Chloroalkane and chloroalkene degradation
1. trans-3-Chloro-2-propene-1-ol:NAD+ oxidoreductase (rxn14054_c), EC 1.1.1.1
   NAD + trans-3-Chloro-2-propene-1-ol <=> NADH + H+ + 3-Chloroallyl aldehyde  (cytosol)
   Genes: 1040964_._3_._peg_._1016 or 1040964_._3_._peg_._1575 or 1040964_._3_._peg_._1828 or 1040964_._3_._peg_._933
2. cis-3-Chloro-2-propene-1-ol:NAD+ oxidoreductase (rxn14089_c), EC 1.1.1.1
   NAD + cis-3-Chloro-2-propene-1-ol <=> NADH + H+ + cis-3-Chloroallyl aldehyde  (cytosol)
   Genes: 1040964_._3_._peg_._1016 or 1040964_._3_._peg_._1575 or 1040964_._3_._peg_._1828 or 1040964_._3_._peg_._933

Butanoate metabolism
1. (R)-Acetoin racemase (rxn02115_c), EC 5.1.2.4
   ACTN <=> (S)-Acetoin  (cytosol)
   Genes: 1040964_._3_._peg_._478

rubber biosynthesis
1. Farnesyl diphosphate:Isopentenyl diphosphate farnesyl cistransferase (rxn03843_c), EC 2.5.1.-
   Isopentenyldiphosphate + Farnesyldiphosphate => PPi + H+ + trans,trans,cis-Geranylgeranyl diphosphate  (cytosol)
   Genes: 1040964_._3_._peg_._351

Nitrogen metabolism
1. nitrite:NADP+ oxidoreductase (rxn00572_c), EC 1.7.1.2, 1.7.1.3
   H2O + NADP + Nitrite <=> NADPH + H+ + Nitrate  (cytosol)
   Genes: 1040964_._3_._peg_._42

sophoraflavanone G biosynthesis
1. dimethylallyl-diphosphate:leachianone-G 2''-dimethylallyltransferase (rxn14090_c), EC 2.5.1.71
   DMAPP + Leachianone G <=> PPi + H+ + Sophoraflavanone G  (cytosol)
   Genes: 1040964_._3_._peg_._494

Polyketide sugar unit biosynthesis
1. dTDP-4-oxo-2,6-dideoxy-D-glucose 3,5-epimerase (rxn14112_c), EC 5.1.3.-
   dTDP-4-oxo-2,6-dideoxy-D-glucose <=> dTDP-4-oxo-2,6-dideoxy-L-mannose  (cytosol)
   Genes: 1040964_._3_._peg_._1409

Fatty Acid Degradation
1. primary_alcohol:NAD+ oxidoreductase (rxn05871_c), EC 1.1.1.1, 1.1.1.71
   NAD + 1-Alcohol <=> NADH + H+ + RCHO  (cytosol)
   Genes: 1040964_._3_._peg_._1016 or 1040964_._3_._peg_._1575 or 1040964_._3_._peg_._1828 or 1040964_._3_._peg_._933
2. Acetyl-CoA:acetyl-CoA C-acetyltransferase (rxn00178_c), EC 2.3.1.9
   2 Acetyl-CoA => CoA + Acetoacetyl-CoA  (cytosol)

heterolactic fermentation
1. rxn11040 (rxn11040_c), EC 1.1.1.343, 1.1.1.44
   NAD + 6-Phospho-D-gluconate <=> NADH + CO2 + D-Ribulose5-phosphate  (cytosol)
   Genes: 1040964_._3_._peg_._507

ATP biosynthesis
1. F(1)-ATPase (rxn10042_c), EC 3.6.3.14, 7.1.2.2
   ADP [cytosol] + Phosphate [cytosol] + 4 H+ [extracellular] <=> H2O [cytosol] + ATP [cytosol] + 3 H+ [cytosol]
   Genes: 1040964_._3_._peg_._626 and 1040964_._3_._peg_._627 and 1040964_._3_._peg_._628 and 1040964_._3_._peg_._629 and 1040964_._3_._peg_._630

D-Alanine metabolism
1. alanine racemase (rxn00283_c), EC 5.1.1.1
   L-Alanine <=> D-Alanine  (cytosol)
   Genes: 1040964_._3_._peg_._2107
2. D-AlanineD-Alanine ligase (ADP-forming) (rxn00851_c), EC 6.3.2.4
   ATP + 2 D-Alanine => ADP + Phosphate + H+ + Ala-Ala  (cytosol)

Caprolactam degradation
1. Cyclohexylamine:oxygen oxidoreductase (deaminating) (rxn01600_c), EC 1.4.3.12
   H2O + O2 + Cyclohexanamine <=> NH3 + H2O2 + Cyclohexanone  (cytosol)
   Genes: 1040964_._3_._peg_._1889

Lipopolysaccharide biosynthesis
1. CTP:3-deoxy-D-manno-octulosonate cytidylyltransferase (rxn02405_c), EC 2.7.7.38
   CTP + KDO => PPi + H+ + CMP-KDO  (cytosol)
   Genes: 1040964_._3_._peg_._350

superpathway of methylglyoxal degradation
1. D-lactate dehydrogenase (rxn08783_c), EC 1.1.-.-, 1.1.2.4, 1.1.5.-
   D-Lactate + Ubiquinone-8 => Pyruvate + Ubiquinol-8  (cytosol)
   Genes: 1040964_._3_._peg_._395

dibenzothiophene desulfurization
1. 2'-hydroxybiphenyl-2-sulfinate sulfohydrolase (rxn05060_c), EC 3.13.1.3
   H2O + 2'-Hydroxybiphenyl-2-sulfinate <=> Sulfite + 2-Biphenylol  (cytosol)
   Genes: 1040964_._3_._peg_._736

lactose degradation II
1. 3-Ketolactose galactohydrolase (rxn03273_c), EC 3.2.1.23
   H2O + 3-Ketolactose <=> beta-D-Glucose + 3-Keto-beta-D-galactose  (cytosol)
   Genes: 1040964_._3_._peg_._1596 or 1040964_._3_._peg_._903

Carotenoid biosynthesis
1. violaxanthin-neoxanthin isomerase (epoxide-opening) (rxn04757_c), EC 5.3.99.9
   Violaxanthin <=> Neoxanthin  (cytosol)
   Genes: 1040964_._3_._peg_._2223 or 1040964_._3_._peg_._643 or 1040964_._3_._peg_._844 or 1040964_._3_._peg_._952 or 1040964_._3_._peg_._963
2. violaxanthin-neoxanthin isomerase (epoxide-opening) (rxn04760_c), EC 5.3.99.9
   9'-cis-Neoxanthin <=> 9-cis-Violaxanthin  (cytosol)
   Genes: 1040964_._3_._peg_._2223 or 1040964_._3_._peg_._643 or 1040964_._3_._peg_._844 or 1040964_._3_._peg_._952 or 1040964_._3_._peg_._963

Cyanoamino acid metabolism
1. (Z)-phenylacetaldehyde-oxime hydro-lyase (rxn07454_c), EC 4.99.1.7
   (Z)-Phenylacetaldehyde oxime <=> H2O + Benzyl cyanide  (cytosol)
   Genes: 1040964_._3_._peg_._2107

Metabolism of xenobiotics by cytochrome P450
1. Trichloroethanol:NAD+ oxidoreductase (rxn04908_c), EC 1.1.1.1
   NADH + H+ + Chloral hydrate <=> H2O + NAD + Trichloroethanol  (cytosol)
   Genes: 1040964_._3_._peg_._1016 or 1040964_._3_._peg_._1575 or 1040964_._3_._peg_._1828 or 1040964_._3_._peg_._933

Glycosphingolipid biosynthesis - ganglio series
1. CMP-N-acetylneuraminate:alpha-N-acetylneuraminyl-2,3-beta-D-galactoside alpha-2,8-N-acetylneuraminyltransferase (rxn06735_c), EC 2.4.99.8
   CMP-N-acetylneuraminate + GM3 <=> CMP + H+ + GD3  (cytosol)
   Genes: 1040964_._3_._peg_._375
2. D-Galactosyl-N-acetyl-D-galactosaminyl-(N-acetylneuraminyl)-D- galactosyl-D-glucosylceramide galactohydrolase (rxn11612_c), EC 3.2.1.23
   H2O + GM1 <=> Galactose + GM2  (cytosol)
   Genes: 1040964_._3_._peg_._1596 or 1040964_._3_._peg_._903

Benzoate degradation
1. 4-Carboxymuconolactone carboxy-lyase (rxn02483_c), EC 4.1.1.44
   H+ + 4-Carboxymuconolactone => CO2 + 3-oxoadipate-enol-lactone  (cytosol)
   Genes: 1040964_._3_._peg_._1062 or 1040964_._3_._peg_._1765

L-lysine biosynthesis V
1. rxn04658 (rxn04658_c), EC 1.2.1.-
   NADPH + H+ + N2-Acetyl-L-aminoadipyl-delta-phosphate => NADP + Phosphate + N2-Acetyl-L-aminoadipate semialdehyde  (cytosol)
   Genes: 1040964_._3_._peg_._104

Sesquiterpenoid and triterpenoid biosynthesis
1. (2E,6E)-farnesyl-diphosphate lyase [(3E,6E)-alpha-farnesene-forming] (rxn14294_c), EC 4.2.3.46
   Farnesyldiphosphate <=> PPi + H+ + alpha-Farnesene  (cytosol)
   Genes: 1040964_._3_._peg_._1652

Drug metabolism - other enzymes
1. 5-fluorouridine monophosphate:diphosphate phospho-alpha-D-ribosyl-transferase (rxn11759_c), EC 2.4.2.10
   PRPP + 5-FU <=> PPi + 5-Fluorouridine monophosphate  (cytosol)
   Genes: 1040964_._3_._peg_._85
2. 5'-deoxy-5-fluorocytidine aminohydrolase (rxn11749_c), EC 3.5.4.5
   H2O + H+ + 5'-Deoxy-5-fluorocytidine <=> NH3 + Doxifluridine  (cytosol)
   Genes: 1040964_._3_._peg_._378

Styrene degradation
1. AMID5 (rxn03839_c), EC 3.5.1.4
   H2O + Acrylamide => NH3 + Acrylate  (cytosol)
   Genes: 1040964_._3_._peg_._1001

C5-Branched dibasic acid metabolism
1. methyloxaloacetate carboxy-lyase (2-oxobutanoate-forming) (rxn00736_c), EC 4.1.1.3
   CO2 + 2-Oxobutyrate <=> H+ + Methyloxaloacetate  (cytosol)
   Genes: 1040964_._3_._peg_._304

Tyrosine metabolism
1. 3,4-Dihydroxyphenylethyleneglycol:NAD+ oxidoreductase (rxn03333_c), EC 1.1.1.1
   NAD + 3,4-Dihydroxyphenylethyleneglycol <=> NADH + H+ + 3,4-Dihydroxymandelaldehyde  (cytosol)
   Genes: 1040964_._3_._peg_._1016 or 1040964_._3_._peg_._1575 or 1040964_._3_._peg_._1828 or 1040964_._3_._peg_._933
2. L-tyrosine phenol-lyase (deaminating; pyruvate-forming) (rxn00521_c), EC 4.1.99.2
   H2O + L-Tyrosine => NH3 + Pyruvate + Phenol  (cytosol)

sedoheptulose bisphosphate bypass
1. ATP:Sedoheptulose 7-phosphate 1-phosphotransferase (rxn01343_c), EC 2.7.1.11
   ATP + Sedoheptulose7-phosphate <=> ADP + H+ + Sedoheptulose 1,7-bisphosphate  (cytosol)
   Genes: 1040964_._3_._peg_._391 or (1040964_._3_._peg_._1458 or 1040964_._3_._peg_._74)

pentose phosphate pathway (oxidative branch) I
1. D-glucose-6-phosphate:NADP+ 1-oxidoreductase (rxn00604_c), EC 1.1.1.363, 1.1.1.49
   NADP + D-glucose-6-phosphate <=> NADPH + H+ + 6-phospho-D-glucono-1-5-lactone  (cytosol)
   Genes: 1040964_._3_._peg_._674

2'-deoxymugineic acid phytosiderophore biosynthesis
1. S-adenosyl-L-methionine:S-adenosyl-L-methionine 3-amino-3-carboxypropyltransferase (rxn00055_c), EC 2.5.1.43
   3 S-Adenosyl-L-methionine <=> 4 H+ + 3 5-Methylthioadenosine + Nicotianamine  (cytosol)
   Genes: 1040964_._3_._peg_._1494

superpathway of pentose and pentitol degradation
1. D-Arabinonate hydro-lyase (rxn02172_c), EC 4.2.1.5
   D-Arabinonate <=> H2O + 2-Dehydro-3-deoxy-D-xylonate  (cytosol)
   Genes: 1040964_._3_._peg_._2115

superpathway of ergosterol biosynthesis I
1. Squalene synthase (rxn04147_c), EC 2.5.1.21
   NADP + 2 PPi + H+ + Supraene => NADPH + 2 Farnesyldiphosphate  (cytosol)

L-isoleucine degradation I
1. (S)-3-methyl-2-oxopentanoate:NAD+ 2-oxidoreductase (CoA-methylbutanoylating) (rxn02269_c), EC 1.2.1.-, 1.2.1.25
   NAD + CoA + 3MOP => NADH + CO2 + 2-Methylbutyryl-CoA  (cytosol)

L-leucine degradation I
1. 4-methyl-2-oxopentanoate:NAD+ oxidoreductase (CoA-mehtylpropanoylating) (rxn01207_c), EC 1.2.1.25
   NAD + CoA + 4MOP => NADH + CO2 + Isovaleryl-CoA  (cytosol)

enterobacterial common antigen biosynthesis
1. UDP-N-acetyl-D-glucosamine:undecaprenyl-phosphate N-acetyl-D-glucosamine phosphotransferase (rxn08040_c), EC 2.7.8.33
   UDP-N-acetylglucosamine + Undecaprenylphosphate => UMP + Undecaprenyl diphospho N-acetyl-glucosamine  (cytosol)

superpathway of chorismate metabolism
1. 1,4-dihydroxy-2-naphthoate octaprenyltransferase (rxn08333_c), EC 2.5.1.74
   1-4-Dihydroxy-2-naphthoate + Farnesylfarnesylgeraniol => CO2 + PPi + 2-Demethylmenaquinol 8  (cytosol)